BPE_RA8 (Devlin-Moyer/macaw): anaerobic energy metabolism (invertebrates, mitochondrial)
Organism: an organism or community that the file does not name
4 reactions and 7 genes.

1. pyruvate dehydrogenase
   CoA + NAD+ + pyruvate => acetyl-CoA + CO2 + NADH  (system)
   Genes: BP0993 or BP1121 or BP1729

2. succinyl-CoA:acetate CoA-transferase;acetyl:succinate CoA-transferase;succinyl-CoA:CoA transferase, EC 2.8.3.18
   acetate + succinyl-CoA <=> acetyl-CoA + succinate  (system)
   Genes: BP2031

3. succinyl-CoA synthetase;succinyl-CoA synthetase (ADP-forming);succinyl-CoA ligase;succinate-CoA ligase;Succinyl-CoA ligase, EC 6.2.1.5
   ATP + CoA + succinate <=> ADP + phosphate + succinyl-CoA  (system)
   Genes: BP2540 or BP2541

4. fumarase;fumarase B;fumarate hydratase;fumarase C;;fumarase A, EC 4.2.1.2
   (S)-malate <=> fumarate + H2O  (system)
   Genes: BP0248